uridine-5'-phosphatebiosynthesis in an organism or community that the file does not name
Subsystem of PlantCoreMetabolism v1.3.0 (cropsinsilico/tissue-specific-FBA-models), a genome-scale metabolic model of an organism or community that the file does not name. It holds 4 reactions and 14 genes.

- 0.35 H+ + 0.2 aPRPP + Orotate + 0.8 PRPP => OROTIDINE-5-PHOSPHATE + 0.55 PPi + 0.45 bPPI in the plastid. OROPRIBTRANS-RXN:Orotate phosphoribosyltransferase (EC 2.4.2.10), encoded by Glyma.15G237000 or Glyma.20G016900 or Glyma.20G015500 or Glyma.13G198700 or Glyma.11G154200 or Glyma.17G012700.
- OROTIDINE-5-PHOSPHATE + H+ => CARBON-DIOXIDE + UMP in the plastid. OROTPDECARB-RXN:Orotidine-5'-phosphate decarboxylase (EC 4.1.1.23), encoded by Glyma.11G154200 or Glyma.15G237000 or Glyma.20G016900 or Glyma.20G015500 or Glyma.17G012700 or Glyma.13G198700.
- L-ASPARTATE + CARBAMOYL-P => Pi + H+ + CARBAMYUL-L-ASPARTATE in the plastid. ASPCARBTRANS-RXN:Aspartate carbamoyltransferase (EC 2.1.3.2), encoded by Glyma.14G021000 or Glyma.09G110200 or Glyma.02G293500 or Glyma.08G086000 or Glyma.05G131400.
- H+ + CARBAMYUL-L-ASPARTATE => H2O + DI-H-OROTATE in the plastid. DIHYDROOROT-RXN:Dihydroorotase (EC 3.5.2.3), encoded by Glyma.16G076200 or Glyma.12G114500 or Glyma.06G291600.